AGORA2 Actinomyces urogenitalis S6 C4: Glycine, serine, alanine, and threonine metabolism
Organism: Actinomyces urogenitalis S6 C4
16 reactions and 18 genes.

- L-aspartate + ATP → 4-Phospho-L-aspartate + ADP in the cytosol. aspartate kinase, irreversible, encoded by HMPREF1626_RS04445.
- L-Aspartate 4-semialdehyde + NADP+ + phosphate ⇌ 4-Phospho-L-aspartate + H+ + NADPH in the cytosol. aspartate-semialdehyde dehydrogenase (EC 1.2.1.11), encoded by HMPREF1626_RS04440.
- L-homoserine + NAD+ ⇌ L-Aspartate 4-semialdehyde + H+ + NADH in the cytosol. homoserine dehydrogenase (NADH) (EC 1.1.1.3), encoded by HMPREF1626_RS06880.
- L-homoserine + NADP+ ⇌ L-Aspartate 4-semialdehyde + H+ + NADPH in the cytosol. homoserine dehydrogenase (NADPH) (EC 1.1.1.3), encoded by HMPREF1626_RS06880.
- ATP + L-homoserine → ADP + H+ + O-phosphonato-L-homoserine(2-) in the cytosol. homoserine kinase (EC 2.7.1.39), encoded by HMPREF1626_RS06885.
- H2O + O-phosphonato-L-homoserine(2-) → phosphate + L-threonine in the cytosol. Threonine Synthase (EC 4.2.3.1), encoded by HMPREF1626_RS03860.
- NAD+ + L-threonine → L-2-amino-3-oxobutanoic acid + H+ + NADH in the cytosol. L-threonine dehydrogenase (EC 1.1.1.103), encoded by HMPREF1626_RS04890.
- Acetyl-CoA + Glycine ⇌ L-2-amino-3-oxobutanoic acid + CoA in the cytosol. glycine C-acetyltransferase (EC 2.3.1.29), encoded by HMPREF1626_RS04895.
- L-threonine → 2-Oxobutanoate + Ammonium in the cytosol. L-Threonine Deaminase (EC 4.3.1.19), encoded by HMPREF1626_RS05160.
- 3-Phospho-D-glycerate + NAD+ ⇌ 3-phosphonatooxypyruvate(3-) + H+ + NADH in the cytosol. 3-Phospho-D-glycerateNAD+ 2-oxidoreductase (EC 1.1.1.95), encoded by HMPREF1626_RS03790 or HMPREF1626_RS10995.
- 3-phosphonatooxypyruvate(3-) + L-glutamate → 2-Oxoglutarate + O-Phospho-L-serine in the cytosol. Phosphoserine Transaminase (EC 2.6.1.52), encoded by HMPREF1626_RS03795.
- H2O + O-Phospho-L-serine → phosphate + L-serine in the cytosol. Phosphoserine Phosphatase (L-Serine) (EC 3.1.3.3), encoded by HMPREF1626_RS04255 or HMPREF1626_RS00195.
- L-serine + 5,6,7,8-Tetrahydrofolate ⇌ Glycine + H2O + 5,10-Methylenetetrahydrofolate in the cytosol. Glycine Hydroxymethyltransferase, Reversible (EC 2.1.2.1), encoded by HMPREF1626_RS09175.
- Glycine + H+ + Lipoylprotein → S-Aminomethyldihydrolipoylprotein + CO2 in the cytosol. glycine-cleavage complex (EC 1.4.4.2), encoded by HMPREF1626_RS08770.
- S-Aminomethyldihydrolipoylprotein + 5,6,7,8-Tetrahydrofolate → Dihydrolipolprotein + 5,10-Methylenetetrahydrofolate + Ammonium in the cytosol. glycine cleavage complex (EC 2.1.2.10), encoded by HMPREF1626_RS08760 and HMPREF1626_RS08765.
- Dihydrolipolprotein + NAD+ → H+ + Lipoylprotein + NADH in the cytosol. glycine-cleavage complex (EC 1.8.1.4), encoded by HMPREF1626_RS09050 or (HMPREF1626_RS08770 and HMPREF1626_RS08760) or (unknown gene and HMPREF1626_RS08760 and unknown gene).